Pantothenate and CoA biosynthesis in Denitrobacterium detoxificans
Subsystem of 79604.0 (lanl/friendlyNets), a genome-scale metabolic model of Denitrobacterium detoxificans. It holds 11 reactions and 5 genes.
The model file names no subsystems; reactions are grouped by the subsystem or pathway that their identifiers have in BiGG, VMH, KEGG or MetaCyc, so a group may be only a fragment of its pathway.

1. CoA:apo-[acyl-carrier-protein] pantetheinephosphotransferase, EC 2.7.8.-, 2.7.8.7
   apo-ACP + CoA <-> Adenosine 3-5-bisphosphate + ACP  (cytosol)
   Genes: WP_240480615.1

2. ATP:pantothenate 4'-phosphotransferase, EC 2.7.1.33
   ATP + PAN -> ADP + H+ + 4-phosphopantothenate  (cytosol)
   Genes: WP_066660539.1

3. (R)-4'-Phosphopantothenate:L-cysteine ligase, EC 6.3.2.5
   CTP + L-Cysteine + 4-phosphopantothenate -> (R)-4'-Phosphopantothenoyl-L-cysteine + PPi + CMP + 2 H+  (cytosol)
   Genes: WP_066662778.1

4. N-[(R)-4'-Phosphopantothenoyl]-L-cysteine carboxy-lyase, EC 4.1.1.36
   H+ + (R)-4'-Phosphopantothenoyl-L-cysteine -> CO2 + Phosphopantetheine  (cytosol)
   Genes: WP_066662778.1

5. ATP:pantetheine-4'-phosphate adenylyltransferase, EC 2.7.7.3
   Phosphopantetheine + ATP -> PPi + Dephospho-CoA  (cytosol)
   Genes: WP_066661738.1

6. ATP:dephospho-CoA 3'-phosphotransferase, EC 2.7.1.24
   Dephospho-CoA + ATP -> ADP + CoA + H+  (cytosol)
   Genes: WP_066665107.1

7. (R)-4'-Phosphopantothenate:L-cysteine ligase, EC 6.3.2.5, 6.3.2.51
   ATP + L-Cysteine + 4-phosphopantothenate -> PPi + AMP + 2 H+ + (R)-4'-Phosphopantothenoyl-L-cysteine  (cytosol)
   Genes: WP_066662778.1

8. ATP:pantothenate 4'-phosphotransferase, EC 2.7.1.33
   N-Pantothenoylcysteine + ATP -> ADP + H+ + (R)-4'-Phosphopantothenoyl-L-cysteine  (cytosol)
   Genes: WP_066660539.1

9. ATP:pantothenate 4'-phosphotransferase, EC 2.7.1.33, 2.7.1.34
   Pantetheine + ATP -> ADP + H+ + Phosphopantetheine  (cytosol)
   Genes: WP_066660539.1

10. 2,3-Dihydroxy-3-methylbutanoate:NADP+ oxidoreductase (isomerizing), EC 1.1.1.86
   NADPH + H+ + ALCTT -> NADP + 2,3-Dihydroxy-isovalerate  (cytosol)

11. 2,3-Dihydroxy-3-methylbutanoate hydro-lyase, EC 4.2.1.9
   2,3-Dihydroxy-isovalerate -> H2O + 3-Methyl-2-oxobutanoate  (cytosol)